Glyoxylate Metabolism in Escherichia coli (genome 562.13753)
Subsystem of BiGGr 562_13753, a genome-scale metabolic model of Escherichia coli (genome 562.13753). It holds 5 reactions and 4 genes.
The model file names no subsystems; reactions are grouped by the subsystem or pathway that their identifiers have in BiGG, VMH, KEGG or MetaCyc, so a group may be only a fragment of its pathway.

1. glycerate kinase, EC 2.7.1.31
   ATP(4-) + D-glycerate → 3-phosphonato-D-glycerate(3-) + ADP(3-) + hydron  (cytosol)
   Genes: MAILLFGJ_01052
   Rhea 23516

2. glyoxalate carboligase, EC 4.1.1.47
   2 glyoxylate + hydron → 2-hydroxy-3-oxopropanoate + carbon dioxide  (cytosol)
   Genes: MAILLFGJ_01046
   Rhea 10136

3. Glycolate dehydrogenase (NAD), EC 1.1.1.26, 1.1.1.29, 1.1.1.79
   glyoxylate + hydron + NADH(2-) → glycolate + NAD(1-)  (cytosol)
   Genes: MAILLFGJ_04285 or MAILLFGJ_01544
   Rhea 18229

4. Glycolate dehydrogenase (NADP), EC 1.1.1.79
   glyoxylate + hydron + NADPH(4-) → glycolate + NADP(3-)  (cytosol)
   Genes: MAILLFGJ_01544 or MAILLFGJ_04285
   Rhea 10992

5. Dehydroglycine Hydratase
   dehydroglycinate + water + hydron → glyoxylate + ammonium  (cytosol)
   Genes: none (spontaneous)
   Rhea 33347